Pathway: Metabolic pathways - Shewanella mangrovisoli (part 1 of 8)
KEGG pathway smay01100
Organism: Shewanella mangrovisoli (Prokaryotes > Bacteria > other Gammaproteobacteria > Shewanella)
Genes are placed on KEGG's reference pathway by orthology. The organism may not use every step.
Class: Pathway map

## Fatty acid biosynthesis, elongation (module M00083, complete in this genome)
1) Acetyl-[acyl-carrier protein] + Malonyl-[acyl-carrier protein] <=> Acetoacetyl-[acp]. Acetyl-[acyl-carrier protein] + Malonyl-[acyl-carrier protein] <=> Acetoacetyl-[acp] + CO2 + Acyl-carrier protein (R04355, EC 2.3.1.179, 2.3.1.41). Catalysed by 3-oxoacyl-[acyl-carrier-protein] synthase I: K0H60_01955, fabB (K0H60_07690); 3-oxoacyl-[acyl-carrier-protein] synthase II: K0H60_01940, fabF (K0H60_12915).
2) Acetoacetyl-[acp] <=> (3R)-3-Hydroxybutanoyl-[acyl-carrier protein]. (3R)-3-Hydroxybutanoyl-[acyl-carrier protein] + NADP+ <=> Acetoacetyl-[acp] + NADPH + H+ (R04533, EC 1.1.1.100). Catalysed by 3-oxoacyl-[acyl-carrier protein] reductase: K0H60_01945, fabG (K0H60_12925), K0H60_13930.
3) (3R)-3-Hydroxybutanoyl-[acyl-carrier protein] <=> But-2-enoyl-[acyl-carrier protein]. (3R)-3-Hydroxybutanoyl-[acyl-carrier protein] <=> But-2-enoyl-[acyl-carrier protein] + H2O (R04428, EC 4.2.1.59). Catalysed by 3-hydroxyacyl-[acyl-carrier protein] dehydratase / trans-2-decenoyl-[acyl-carrier protein] isomerase: fabA (K0H60_08370); 3-hydroxyacyl-[acyl-carrier-protein] dehydratase: fabZ (K0H60_14120).
4) But-2-enoyl-[acyl-carrier protein] <=> Butyryl-[acp]. Butyryl-[acp] + NAD+ <=> But-2-enoyl-[acyl-carrier protein] + NADH + H+ (R04429, EC 1.3.1.9). Catalysed by enoyl-[acyl-carrier protein] reductase / trans-2-enoyl-CoA reductase (NAD+): K0H60_13390.
5) Butyryl-[acp] + Malonyl-[acyl-carrier protein] <=> 3-Oxohexanoyl-[acp]. Butyryl-[acp] + Malonyl-[acyl-carrier protein] <=> 3-Oxohexanoyl-[acp] + CO2 + Acyl-carrier protein (R04952, EC 2.3.1.179, 2.3.1.41). Catalysed by 3-oxoacyl-[acyl-carrier-protein] synthase I: K0H60_01955, fabB; 3-oxoacyl-[acyl-carrier-protein] synthase II: K0H60_01940, fabF.
6) 3-Oxohexanoyl-[acp] <=> (3R)-3-Hydroxyhexanoyl-[acyl-carrier protein]. (3R)-3-Hydroxyhexanoyl-[acyl-carrier protein] + NADP+ <=> 3-Oxohexanoyl-[acp] + NADPH + H+ (R04953, EC 1.1.1.100). Catalysed by 3-oxoacyl-[acyl-carrier protein] reductase: K0H60_01945, fabG, K0H60_13930.
7) (3R)-3-Hydroxyhexanoyl-[acyl-carrier protein] <=> trans-Hex-2-enoyl-[acp]. (3R)-3-Hydroxyhexanoyl-[acyl-carrier protein] <=> trans-Hex-2-enoyl-[acp] + H2O (R04954, EC 4.2.1.59). Catalysed by 3-hydroxyacyl-[acyl-carrier protein] dehydratase / trans-2-decenoyl-[acyl-carrier protein] isomerase: fabA; 3-hydroxyacyl-[acyl-carrier-protein] dehydratase: fabZ.
8) trans-Hex-2-enoyl-[acp] <=> Hexanoyl-[acp]. Hexanoyl-[acp] + NAD+ <=> trans-Hex-2-enoyl-[acp] + NADH + H+ (R04955, EC 1.3.1.9). Catalysed by enoyl-[acyl-carrier protein] reductase / trans-2-enoyl-CoA reductase (NAD+): K0H60_13390.
9) Hexanoyl-[acp] + Malonyl-[acyl-carrier protein] <=> 3-Oxooctanoyl-[acp]. Hexanoyl-[acp] + Malonyl-[acyl-carrier protein] <=> 3-Oxooctanoyl-[acp] + CO2 + Acyl-carrier protein (R04957, EC 2.3.1.179, 2.3.1.41). Catalysed by 3-oxoacyl-[acyl-carrier-protein] synthase I: K0H60_01955, fabB; 3-oxoacyl-[acyl-carrier-protein] synthase II: K0H60_01940, fabF.
10) 3-Oxooctanoyl-[acp] <=> (3R)-3-Hydroxyoctanoyl-[acyl-carrier protein]. (3R)-3-Hydroxyoctanoyl-[acyl-carrier protein] + NADP+ <=> 3-Oxooctanoyl-[acp] + NADPH + H+ (R04536, EC 1.1.1.100). Catalysed by 3-oxoacyl-[acyl-carrier protein] reductase: K0H60_01945, fabG, K0H60_13930.
11) (3R)-3-Hydroxyoctanoyl-[acyl-carrier protein] <=> trans-Oct-2-enoyl-[acp]. (3R)-3-Hydroxyoctanoyl-[acyl-carrier protein] <=> trans-Oct-2-enoyl-[acp] + H2O (R04537, EC 4.2.1.59). Catalysed by 3-hydroxyacyl-[acyl-carrier protein] dehydratase / trans-2-decenoyl-[acyl-carrier protein] isomerase: fabA; 3-hydroxyacyl-[acyl-carrier-protein] dehydratase: fabZ.
12) trans-Oct-2-enoyl-[acp] <=> Octanoyl-[acp]. Octanoyl-[acp] + NAD+ <=> trans-Oct-2-enoyl-[acp] + NADH + H+ (R04958, EC 1.3.1.9). Catalysed by enoyl-[acyl-carrier protein] reductase / trans-2-enoyl-CoA reductase (NAD+): K0H60_13390.
13) Octanoyl-[acp] + Malonyl-[acyl-carrier protein] <=> 3-Oxodecanoyl-[acp]. Octanoyl-[acp] + Malonyl-[acyl-carrier protein] <=> 3-Oxodecanoyl-[acp] + CO2 + Acyl-carrier protein (R04960, EC 2.3.1.179, 2.3.1.41). Catalysed by 3-oxoacyl-[acyl-carrier-protein] synthase I: K0H60_01955, fabB; 3-oxoacyl-[acyl-carrier-protein] synthase II: K0H60_01940, fabF.
14) 3-Oxodecanoyl-[acp] <=> (3R)-3-Hydroxydecanoyl-[acyl-carrier protein]. (3R)-3-Hydroxydecanoyl-[acyl-carrier protein] + NADP+ <=> 3-Oxodecanoyl-[acp] + NADPH (R04534, EC 1.1.1.100). Catalysed by 3-oxoacyl-[acyl-carrier protein] reductase: K0H60_01945, fabG, K0H60_13930.
15) (3R)-3-Hydroxydecanoyl-[acyl-carrier protein] <=> trans-Dec-2-enoyl-[acp]. (3R)-3-Hydroxydecanoyl-[acyl-carrier protein] <=> trans-Dec-2-enoyl-[acp] + H2O (R04535, EC 4.2.1.59). Catalysed by 3-hydroxyacyl-[acyl-carrier protein] dehydratase / trans-2-decenoyl-[acyl-carrier protein] isomerase: fabA; 3-hydroxyacyl-[acyl-carrier-protein] dehydratase: fabZ.
16) trans-Dec-2-enoyl-[acp] <=> Decanoyl-[acp]. Decanoyl-[acp] + NAD+ <=> trans-Dec-2-enoyl-[acp] + NADH + H+ (R04961, EC 1.3.1.9). Catalysed by enoyl-[acyl-carrier protein] reductase / trans-2-enoyl-CoA reductase (NAD+): K0H60_13390.
17) Decanoyl-[acp] + Malonyl-[acyl-carrier protein] <=> 3-Oxododecanoyl-[acp]. Decanoyl-[acp] + Malonyl-[acyl-carrier protein] <=> 3-Oxododecanoyl-[acp] + CO2 + Acyl-carrier protein (R04963, EC 2.3.1.179, 2.3.1.41). Catalysed by 3-oxoacyl-[acyl-carrier-protein] synthase I: K0H60_01955, fabB; 3-oxoacyl-[acyl-carrier-protein] synthase II: K0H60_01940, fabF.
18) 3-Oxododecanoyl-[acp] <=> (3R)-3-Hydroxydodecanoyl-[acyl-carrier protein]. (3R)-3-Hydroxydodecanoyl-[acyl-carrier protein] + NADP+ <=> 3-Oxododecanoyl-[acp] + NADPH + H+ (R04964, EC 1.1.1.100). Catalysed by 3-oxoacyl-[acyl-carrier protein] reductase: K0H60_01945, fabG, K0H60_13930.
19) (3R)-3-Hydroxydodecanoyl-[acyl-carrier protein] <=> trans-Dodec-2-enoyl-[acp]. (3R)-3-Hydroxydodecanoyl-[acyl-carrier protein] <=> trans-Dodec-2-enoyl-[acp] + H2O (R04965, EC 4.2.1.59). Catalysed by 3-hydroxyacyl-[acyl-carrier protein] dehydratase / trans-2-decenoyl-[acyl-carrier protein] isomerase: fabA; 3-hydroxyacyl-[acyl-carrier-protein] dehydratase: fabZ.
20) trans-Dodec-2-enoyl-[acp] <=> Dodecanoyl-[acyl-carrier protein]. Dodecanoyl-[acyl-carrier protein] + NAD+ <=> trans-Dodec-2-enoyl-[acp] + NADH + H+ (R04724, EC 1.3.1.9). Catalysed by enoyl-[acyl-carrier protein] reductase / trans-2-enoyl-CoA reductase (NAD+): K0H60_13390.
21) Dodecanoyl-[acyl-carrier protein] + Malonyl-[acyl-carrier protein] <=> 3-Oxotetradecanoyl-[acp]. Dodecanoyl-[acyl-carrier protein] + Malonyl-[acyl-carrier protein] <=> 3-Oxotetradecanoyl-[acp] + CO2 + Acyl-carrier protein (R04726, EC 2.3.1.179, 2.3.1.41). Catalysed by 3-oxoacyl-[acyl-carrier-protein] synthase I: K0H60_01955, fabB; 3-oxoacyl-[acyl-carrier-protein] synthase II: K0H60_01940, fabF.
22) 3-Oxotetradecanoyl-[acp] <=> (3R)-3-Hydroxytetradecanoyl-[acyl-carrier protein]. (3R)-3-Hydroxytetradecanoyl-[acyl-carrier protein] + NADP+ <=> 3-Oxotetradecanoyl-[acp] + NADPH + H+ (R04566, EC 1.1.1.100). Catalysed by 3-oxoacyl-[acyl-carrier protein] reductase: K0H60_01945, fabG, K0H60_13930.
23) (3R)-3-Hydroxytetradecanoyl-[acyl-carrier protein] <=> trans-Tetradec-2-enoyl-[acp]. (3R)-3-Hydroxytetradecanoyl-[acyl-carrier protein] <=> trans-Tetradec-2-enoyl-[acp] + H2O (R04568, EC 4.2.1.59). Catalysed by 3-hydroxyacyl-[acyl-carrier protein] dehydratase / trans-2-decenoyl-[acyl-carrier protein] isomerase: fabA; 3-hydroxyacyl-[acyl-carrier-protein] dehydratase: fabZ.
24) trans-Tetradec-2-enoyl-[acp] <=> Tetradecanoyl-[acp]. Tetradecanoyl-[acp] + NAD+ <=> trans-Tetradec-2-enoyl-[acp] + NADH + H+ (R04966, EC 1.3.1.9). Catalysed by enoyl-[acyl-carrier protein] reductase / trans-2-enoyl-CoA reductase (NAD+): K0H60_13390.
25) Tetradecanoyl-[acp] + Malonyl-[acyl-carrier protein] <=> 3-Oxohexadecanoyl-[acp]. Tetradecanoyl-[acp] + Malonyl-[acyl-carrier protein] <=> 3-Oxohexadecanoyl-[acp] + CO2 + Acyl-carrier protein (R04968, EC 2.3.1.179, 2.3.1.41). Catalysed by 3-oxoacyl-[acyl-carrier-protein] synthase I: K0H60_01955, fabB; 3-oxoacyl-[acyl-carrier-protein] synthase II: K0H60_01940, fabF.
26) 3-Oxohexadecanoyl-[acp] <=> (3R)-3-Hydroxypalmitoyl-[acyl-carrier protein]. (3R)-3-Hydroxypalmitoyl-[acyl-carrier protein] + NADP+ <=> 3-Oxohexadecanoyl-[acp] + NADPH + H+ (R04543, EC 1.1.1.100). Catalysed by 3-oxoacyl-[acyl-carrier protein] reductase: K0H60_01945, fabG, K0H60_13930.
27) (3R)-3-Hydroxypalmitoyl-[acyl-carrier protein] <=> trans-Hexadec-2-enoyl-[acp]. (3R)-3-Hydroxypalmitoyl-[acyl-carrier protein] <=> trans-Hexadec-2-enoyl-[acp] + H2O (R04544, EC 4.2.1.59). Catalysed by 3-hydroxyacyl-[acyl-carrier protein] dehydratase / trans-2-decenoyl-[acyl-carrier protein] isomerase: fabA; 3-hydroxyacyl-[acyl-carrier-protein] dehydratase: fabZ.
28) trans-Hexadec-2-enoyl-[acp] <=> Hexadecanoyl-[acp]. Hexadecanoyl-[acp] + NAD+ <=> trans-Hexadec-2-enoyl-[acp] + NADH + H+ (R04969, EC 1.3.1.9). Catalysed by enoyl-[acyl-carrier protein] reductase / trans-2-enoyl-CoA reductase (NAD+): K0H60_13390.

## beta-Oxidation (module M00087, complete in this genome)
1) Palmitoyl-CoA <=> trans-Hexadec-2-enoyl-CoA. Palmitoyl-CoA + FAD <=> trans-Hexadec-2-enoyl-CoA + FADH2 (R01279, EC 1.3.99.-). Catalysed by acyl-CoA dehydrogenase: K0H60_10815, fadE (K0H60_11590).
2) trans-Hexadec-2-enoyl-CoA <=> (S)-3-Hydroxyhexadecanoyl-CoA. (S)-3-Hydroxyhexadecanoyl-CoA <=> trans-Hexadec-2-enoyl-CoA + H2O (R04738, EC 4.2.1.17). Catalysed by 3-hydroxyacyl-CoA dehydrogenase / enoyl-CoA hydratase / 3-hydroxybutyryl-CoA epimerase: fadJ (K0H60_07625); 3-hydroxyacyl-CoA dehydrogenase / enoyl-CoA hydratase / 3-hydroxybutyryl-CoA epimerase / enoyl-CoA isomerase: fadB (K0H60_00320).
3) (S)-3-Hydroxyhexadecanoyl-CoA <=> 3-Oxopalmitoyl-CoA. (S)-3-Hydroxyhexadecanoyl-CoA + NAD+ <=> 3-Oxopalmitoyl-CoA + NADH + H+ (R04737, EC 1.1.1.35). Catalysed by 3-hydroxyacyl-CoA dehydrogenase / enoyl-CoA hydratase / 3-hydroxybutyryl-CoA epimerase: fadJ; 3-hydroxyacyl-CoA dehydrogenase / enoyl-CoA hydratase / 3-hydroxybutyryl-CoA epimerase / enoyl-CoA isomerase: fadB.
4) 3-Oxopalmitoyl-CoA <=> Tetradecanoyl-CoA + Acetyl-CoA. Tetradecanoyl-CoA + Acetyl-CoA <=> CoA + 3-Oxopalmitoyl-CoA (R03991, EC 2.3.1.16). Catalysed by acetyl-CoA acyltransferase: fadA (K0H60_00315), fadI (K0H60_07620).
5) Tetradecanoyl-CoA <=> trans-Tetradec-2-enoyl-CoA. Tetradecanoyl-CoA + FAD <=> trans-Tetradec-2-enoyl-CoA + FADH2 (R03990, EC 1.3.99.-). Catalysed by acyl-CoA dehydrogenase: K0H60_10815, fadE.
6) trans-Tetradec-2-enoyl-CoA <=> (S)-3-Hydroxytetradecanoyl-CoA. (S)-3-Hydroxytetradecanoyl-CoA <=> trans-Tetradec-2-enoyl-CoA + H2O (R04740, EC 4.2.1.17). Catalysed by 3-hydroxyacyl-CoA dehydrogenase / enoyl-CoA hydratase / 3-hydroxybutyryl-CoA epimerase: fadJ; 3-hydroxyacyl-CoA dehydrogenase / enoyl-CoA hydratase / 3-hydroxybutyryl-CoA epimerase / enoyl-CoA isomerase: fadB.
7) (S)-3-Hydroxytetradecanoyl-CoA <=> 3-Oxotetradecanoyl-CoA. (S)-3-Hydroxytetradecanoyl-CoA + NAD+ <=> 3-Oxotetradecanoyl-CoA + NADH (R04739, EC 1.1.1.35). Catalysed by 3-hydroxyacyl-CoA dehydrogenase / enoyl-CoA hydratase / 3-hydroxybutyryl-CoA epimerase: fadJ; 3-hydroxyacyl-CoA dehydrogenase / enoyl-CoA hydratase / 3-hydroxybutyryl-CoA epimerase / enoyl-CoA isomerase: fadB.
8) 3-Oxotetradecanoyl-CoA <=> Lauroyl-CoA + Acetyl-CoA. Lauroyl-CoA + Acetyl-CoA <=> CoA + 3-Oxotetradecanoyl-CoA (R03858, EC 2.3.1.16). Catalysed by acetyl-CoA acyltransferase: fadA, fadI.
9) Lauroyl-CoA <=> 2-trans-Dodecenoyl-CoA. Lauroyl-CoA + FAD <=> 2-trans-Dodecenoyl-CoA + FADH2 (R03857, EC 1.3.99.-). Catalysed by acyl-CoA dehydrogenase: K0H60_10815, fadE.
10) 2-trans-Dodecenoyl-CoA <=> (S)-3-Hydroxydodecanoyl-CoA. (S)-3-Hydroxydodecanoyl-CoA <=> 2-trans-Dodecenoyl-CoA + H2O (R04170, EC 4.2.1.17). Catalysed by 3-hydroxyacyl-CoA dehydrogenase / enoyl-CoA hydratase / 3-hydroxybutyryl-CoA epimerase: fadJ; 3-hydroxyacyl-CoA dehydrogenase / enoyl-CoA hydratase / 3-hydroxybutyryl-CoA epimerase / enoyl-CoA isomerase: fadB.
11) (S)-3-Hydroxydodecanoyl-CoA <=> 3-Oxododecanoyl-CoA. (S)-3-Hydroxydodecanoyl-CoA + NAD+ <=> 3-Oxododecanoyl-CoA + NADH + H+ (R04741, EC 1.1.1.35). Catalysed by 3-hydroxyacyl-CoA dehydrogenase / enoyl-CoA hydratase / 3-hydroxybutyryl-CoA epimerase: fadJ; 3-hydroxyacyl-CoA dehydrogenase / enoyl-CoA hydratase / 3-hydroxybutyryl-CoA epimerase / enoyl-CoA isomerase: fadB.
12) 3-Oxododecanoyl-CoA <=> Decanoyl-CoA + Acetyl-CoA. Decanoyl-CoA + Acetyl-CoA <=> CoA + 3-Oxododecanoyl-CoA (R04742, EC 2.3.1.16). Catalysed by acetyl-CoA acyltransferase: fadA, fadI.
13) Decanoyl-CoA <=> trans-Dec-2-enoyl-CoA. Decanoyl-CoA + FAD <=> trans-Dec-2-enoyl-CoA + FADH2 (R04754, EC 1.3.99.-). Catalysed by acyl-CoA dehydrogenase: K0H60_10815, fadE.
14) trans-Dec-2-enoyl-CoA <=> (S)-Hydroxydecanoyl-CoA. (S)-Hydroxydecanoyl-CoA <=> trans-Dec-2-enoyl-CoA + H2O (R04744, EC 4.2.1.17). Catalysed by 3-hydroxyacyl-CoA dehydrogenase / enoyl-CoA hydratase / 3-hydroxybutyryl-CoA epimerase: fadJ; 3-hydroxyacyl-CoA dehydrogenase / enoyl-CoA hydratase / 3-hydroxybutyryl-CoA epimerase / enoyl-CoA isomerase: fadB.
15) (S)-Hydroxydecanoyl-CoA <=> 3-Oxodecanoyl-CoA. Reaction R04743. No gene is listed for this step.
16) 3-Oxodecanoyl-CoA <=> Octanoyl-CoA + Acetyl-CoA. Octanoyl-CoA + Acetyl-CoA <=> CoA + 3-Oxodecanoyl-CoA (R03778, EC 2.3.1.16). Catalysed by acetyl-CoA acyltransferase: fadA, fadI.
17) Octanoyl-CoA <=> trans-Oct-2-enoyl-CoA. Octanoyl-CoA + FAD <=> trans-Oct-2-enoyl-CoA + FADH2 (R03777, EC 1.3.99.-). Catalysed by acyl-CoA dehydrogenase: K0H60_10815, fadE.
18) trans-Oct-2-enoyl-CoA <=> (S)-3-Hydroxyoctanoyl-CoA. (S)-3-Hydroxyoctanoyl-CoA <=> trans-Oct-2-enoyl-CoA + H2O (R04746, EC 4.2.1.17). Catalysed by 3-hydroxyacyl-CoA dehydrogenase / enoyl-CoA hydratase / 3-hydroxybutyryl-CoA epimerase: fadJ; 3-hydroxyacyl-CoA dehydrogenase / enoyl-CoA hydratase / 3-hydroxybutyryl-CoA epimerase / enoyl-CoA isomerase: fadB.
19) (S)-3-Hydroxyoctanoyl-CoA <=> 3-Oxooctanoyl-CoA. (S)-3-Hydroxyoctanoyl-CoA + NAD+ <=> 3-Oxooctanoyl-CoA + NADH + H+ (R04745, EC 1.1.1.35). Catalysed by 3-hydroxyacyl-CoA dehydrogenase / enoyl-CoA hydratase / 3-hydroxybutyryl-CoA epimerase: fadJ; 3-hydroxyacyl-CoA dehydrogenase / enoyl-CoA hydratase / 3-hydroxybutyryl-CoA epimerase / enoyl-CoA isomerase: fadB.
20) 3-Oxooctanoyl-CoA <=> Hexanoyl-CoA + Acetyl-CoA. Hexanoyl-CoA + Acetyl-CoA <=> CoA + 3-Oxooctanoyl-CoA (R04747, EC 2.3.1.16). Catalysed by acetyl-CoA acyltransferase: fadA, fadI.
21) Hexanoyl-CoA <=> trans-Hex-2-enoyl-CoA. Hexanoyl-CoA + FAD <=> trans-Hex-2-enoyl-CoA + FADH2 (R04751, EC 1.3.99.-). Catalysed by acyl-CoA dehydrogenase: K0H60_10815, fadE.
22) trans-Hex-2-enoyl-CoA <=> (S)-Hydroxyhexanoyl-CoA. (S)-Hydroxyhexanoyl-CoA <=> trans-Hex-2-enoyl-CoA + H2O (R04749, EC 4.2.1.17). Catalysed by 3-hydroxyacyl-CoA dehydrogenase / enoyl-CoA hydratase / 3-hydroxybutyryl-CoA epimerase: fadJ; 3-hydroxyacyl-CoA dehydrogenase / enoyl-CoA hydratase / 3-hydroxybutyryl-CoA epimerase / enoyl-CoA isomerase: fadB.
23) (S)-Hydroxyhexanoyl-CoA <=> 3-Oxohexanoyl-CoA. (S)-Hydroxyhexanoyl-CoA + NAD+ <=> 3-Oxohexanoyl-CoA + NADH + H+ (R04748, EC 1.1.1.35). Catalysed by 3-hydroxyacyl-CoA dehydrogenase / enoyl-CoA hydratase / 3-hydroxybutyryl-CoA epimerase: fadJ; 3-hydroxyacyl-CoA dehydrogenase / enoyl-CoA hydratase / 3-hydroxybutyryl-CoA epimerase / enoyl-CoA isomerase: fadB.
24) 3-Oxohexanoyl-CoA <=> Butanoyl-CoA + Acetyl-CoA. Acetyl-CoA + Butanoyl-CoA <=> CoA + 3-Oxohexanoyl-CoA (R01177, EC 2.3.1.16, 2.3.1.9). Catalysed by acetyl-CoA C-acetyltransferase: K0H60_13960; acetyl-CoA acyltransferase: fadA, fadI.
25) Butanoyl-CoA <=> Crotonoyl-CoA. Butanoyl-CoA + FAD <=> FADH2 + Crotonoyl-CoA (R01175, EC 1.3.99.-). Catalysed by acyl-CoA dehydrogenase: K0H60_10815, fadE.
26) Crotonoyl-CoA <=> (S)-3-Hydroxybutanoyl-CoA. (S)-3-Hydroxybutanoyl-CoA <=> Crotonoyl-CoA + H2O (R03026, EC 4.2.1.17). Catalysed by 3-hydroxyacyl-CoA dehydrogenase / enoyl-CoA hydratase / 3-hydroxybutyryl-CoA epimerase: fadJ; 3-hydroxyacyl-CoA dehydrogenase / enoyl-CoA hydratase / 3-hydroxybutyryl-CoA epimerase / enoyl-CoA isomerase: fadB.
27) (S)-3-Hydroxybutanoyl-CoA <=> Acetoacetyl-CoA. (S)-3-Hydroxybutanoyl-CoA + NAD+ <=> Acetoacetyl-CoA + NADH + H+ (R01975, EC 1.1.1.35). Catalysed by 3-hydroxyacyl-CoA dehydrogenase / enoyl-CoA hydratase / 3-hydroxybutyryl-CoA epimerase: fadJ; 3-hydroxyacyl-CoA dehydrogenase / enoyl-CoA hydratase / 3-hydroxybutyryl-CoA epimerase / enoyl-CoA isomerase: fadB.
28) Acetoacetyl-CoA <=> Acetyl-CoA. 2 Acetyl-CoA <=> CoA + Acetoacetyl-CoA (R00238, EC 2.3.1.16, 2.3.1.9). Catalysed by acetyl-CoA C-acetyltransferase: K0H60_13960; acetyl-CoA acyltransferase: fadA, fadI.

## Citrate cycle (TCA cycle, Krebs cycle) (module M00009, complete in this genome)
1) Acetyl-CoA + Oxaloacetate <=> Citrate. Citrate + CoA <=> Acetyl-CoA + H2O + Oxaloacetate (R00351, EC 2.3.3.1, 2.3.3.5). Catalysed by citrate synthase: K0H60_08850; 2-methylcitrate synthase: prpC (K0H60_19175).
2) Citrate <=> Isocitrate. Citrate <=> cis-Aconitate + H2O (R01325, EC 4.2.1.3). Catalysed by aconitate hydratase 2 / 2-methylisocitrate dehydratase: acnB (K0H60_02510). Then: Isocitrate <=> cis-Aconitate + H2O (R01900, EC 4.2.1.3). Catalysed by aconitate hydratase 2 / 2-methylisocitrate dehydratase: acnB. Alternatively: Citrate <=> Isocitrate (R01324, EC 4.2.1.3). Catalysed by aconitate hydratase 2 / 2-methylisocitrate dehydratase: acnB.
3) Isocitrate <=> 2-Oxoglutarate. Isocitrate + NADP+ <=> Oxalosuccinate + NADPH + H+ (R01899, EC 1.1.1.42). Catalysed by isocitrate dehydrogenase: K0H60_09075. Then: Oxalosuccinate <=> 2-Oxoglutarate + CO2 (R00268, EC 1.1.1.42). Catalysed by isocitrate dehydrogenase: K0H60_09075. Alternatively: Isocitrate + NADP+ <=> 2-Oxoglutarate + CO2 + NADPH + H+ (R00267, EC 1.1.1.42). Catalysed by isocitrate dehydrogenase: K0H60_09075. Alternatively: Isocitrate + NAD+ <=> 2-Oxoglutarate + CO2 + NADH + H+ (R00709, EC 1.1.1.41). Catalysed by isocitrate dehydrogenase (NAD+): K0H60_14565.
4) 2-Oxoglutarate + Enzyme N6-(lipoyl)lysine => [Dihydrolipoyllysine-residue succinyltransferase] S-succinyldihydrolipoyllysine. 2-Oxoglutarate + Thiamin diphosphate <=> 3-Carboxy-1-hydroxypropyl-ThPP + CO2 (R00621, EC 1.2.4.2). Catalysed by 2-oxoglutarate dehydrogenase E1 component: sucA (K0H60_08875). Then: 3-Carboxy-1-hydroxypropyl-ThPP + Enzyme N6-(lipoyl)lysine <=> [Dihydrolipoyllysine-residue succinyltransferase] S-succinyldihydrolipoyllysine + Thiamin diphosphate (R03316, EC 1.2.4.2). Catalysed by 2-oxoglutarate dehydrogenase E1 component: sucA. Alternatively: 2-Oxoglutarate + Enzyme N6-(lipoyl)lysine <=> [Dihydrolipoyllysine-residue succinyltransferase] S-succinyldihydrolipoyllysine + CO2 (R01700, EC 1.2.4.2). Catalysed by 2-oxoglutarate dehydrogenase E1 component: sucA.
5) [Dihydrolipoyllysine-residue succinyltransferase] S-succinyldihydrolipoyllysine => Succinyl-CoA + Enzyme N6-(dihydrolipoyl)lysine. Succinyl-CoA + Enzyme N6-(dihydrolipoyl)lysine <=> CoA + [Dihydrolipoyllysine-residue succinyltransferase] S-succinyldihydrolipoyllysine (R02570, EC 2.3.1.61). Catalysed by 2-oxoglutarate dehydrogenase E2 component (dihydrolipoamide succinyltransferase): odhB (K0H60_08880).
6) Enzyme N6-(dihydrolipoyl)lysine <=> Enzyme N6-(lipoyl)lysine. Enzyme N6-(dihydrolipoyl)lysine + NAD+ <=> Enzyme N6-(lipoyl)lysine + NADH + H+ (R07618, EC 1.8.1.4). Catalysed by dihydrolipoyl dehydrogenase: lpdA (K0H60_02485).
7) Succinyl-CoA <=> Succinate. ATP + Succinate + CoA <=> ADP + Orthophosphate + Succinyl-CoA (R00405, EC 6.2.1.5). Catalysed by succinyl-CoA synthetase alpha subunit: sucD (K0H60_08890); succinyl-CoA synthetase beta subunit: sucC (K0H60_08885).
8) Succinate <=> Fumarate. Quinone + Succinate <=> Hydroquinone + Fumarate (R02164, EC 1.3.5.1). Catalysed by succinate dehydrogenase flavoprotein subunit: K0H60_02360; succinate dehydrogenase flavoprotein subunit: sdhA (K0H60_08865); succinate dehydrogenase iron-sulfur subunit: K0H60_08870; succinate dehydrogenase cytochrome b subunit: sdhC (K0H60_08855); succinate dehydrogenase membrane anchor subunit: sdhD (K0H60_08860); succinate dehydrogenase iron-sulfur subunit: K0H60_02365; succinate dehydrogenase subunit C: K0H60_02350, K0H60_02355.
9) Fumarate <=> (S)-Malate. (S)-Malate <=> Fumarate + H2O (R01082, EC 4.2.1.2). Catalysed by fumarate hydratase, class I: K0H60_11480.
10) (S)-Malate <=> Oxaloacetate. (S)-Malate + NAD+ <=> Oxaloacetate + NADH + H+ (R00342, EC 1.1.1.37). Catalysed by malate dehydrogenase: mdh (K0H60_17590).

## Tetrahydrofolate biosynthesis, GTP => THF (module M00126, complete in this genome)
1) GTP <=> Formamidopyrimidine nucleoside triphosphate. GTP + H2O <=> Formamidopyrimidine nucleoside triphosphate (R00428, EC 3.5.4.16). Catalysed by GTP cyclohydrolase IA: folE (K0H60_18950).
2) Formamidopyrimidine nucleoside triphosphate <=> 2,5-Diaminopyrimidine nucleoside triphosphate. Formamidopyrimidine nucleoside triphosphate + H2O <=> 2,5-Diaminopyrimidine nucleoside triphosphate + Formate (R05046, EC 3.5.4.16). Catalysed by GTP cyclohydrolase IA: folE.
3) 2,5-Diaminopyrimidine nucleoside triphosphate <=> 2,5-Diamino-6-(5'-triphosphoryl-3',4'-trihydroxy-2'-oxopentyl)-amino-4-oxopyrimidine (R05048, EC 3.5.4.16). Catalysed by GTP cyclohydrolase IA: folE.
4) 2,5-Diamino-6-(5'-triphosphoryl-3',4'-trihydroxy-2'-oxopentyl)-amino-4-oxopyrimidine <=> 7,8-Dihydroneopterin 3'-triphosphate. 7,8-Dihydroneopterin 3'-triphosphate + H2O <=> 2,5-Diamino-6-(5'-triphosphoryl-3',4'-trihydroxy-2'-oxopentyl)-amino-4-oxopyrimidine (R04639, EC 3.5.4.16). Catalysed by GTP cyclohydrolase IA: folE.
5) 7,8-Dihydroneopterin 3'-triphosphate <=> Dihydroneopterin phosphate. Reaction R04638. No gene is listed for this step.
6) Dihydroneopterin phosphate <=> 7,8-Dihydroneopterin. Reaction R04621. No gene is listed for this step.
- Alternative to steps 5-6: 7,8-Dihydroneopterin 3'-triphosphate <=> 7,8-Dihydroneopterin. 7,8-Dihydroneopterin 3'-triphosphate + 3 H2O <=> 7,8-Dihydroneopterin + 3 Orthophosphate (R04620, EC 3.1.3.1). Catalysed by alkaline phosphatase: K0H60_17250, K0H60_17740, K0H60_17745; alkaline phosphatase D: family.
7) 7,8-Dihydroneopterin <=> 6-(Hydroxymethyl)-7,8-dihydropterin. 7,8-Dihydroneopterin <=> Glycolaldehyde + 6-(Hydroxymethyl)-7,8-dihydropterin (R03504, EC 4.1.2.25). Catalysed by 7,8-dihydroneopterin aldolase/epimerase/oxygenase: folB (K0H60_15420).
8) 6-(Hydroxymethyl)-7,8-dihydropterin <=> 6-Hydroxymethyl-7,8-dihydropterin diphosphate. ATP + 6-(Hydroxymethyl)-7,8-dihydropterin <=> AMP + 6-Hydroxymethyl-7,8-dihydropterin diphosphate (R03503, EC 2.7.6.3). Catalysed by 2-amino-4-hydroxy-6-hydroxymethyldihydropteridine diphosphokinase: folK (K0H60_15415), folK (K0H60_17055).
9) From the product of step 7: 6-(Hydroxymethyl)-7,8-dihydropterin <=> Dihydropteroate. 6-(Hydroxymethyl)-7,8-dihydropterin + 4-Aminobenzoate <=> Dihydropteroate + H2O (R03066, EC 2.5.1.15). Catalysed by dihydropteroate synthase: folP (K0H60_05435).
10) From the product of step 8: 6-Hydroxymethyl-7,8-dihydropterin diphosphate <=> Dihydropteroate. 6-Hydroxymethyl-7,8-dihydropterin diphosphate + 4-Aminobenzoate <=> Diphosphate + Dihydropteroate (R03067, EC 2.5.1.15). Catalysed by dihydropteroate synthase: folP.
11) Dihydropteroate <=> Dihydrofolate. ATP + Dihydropteroate + L-Glutamate <=> ADP + Orthophosphate + Dihydrofolate (R02237, EC 6.3.2.12, 6.3.2.17). Catalysed by dihydrofolate synthase / folylpolyglutamate synthase: folC (K0H60_07720).
12) Dihydrofolate <=> Tetrahydrofolate. Tetrahydrofolate + NAD+ <=> Dihydrofolate + NADH + H+ (R00936, EC 1.5.1.3). Catalysed by dihydrofolate reductase: folA (K0H60_16125); dihydromonapterin reductase / dihydrofolate reductase: folM (K0H60_17580). Alternatively: Tetrahydrofolate + NADP+ <=> Dihydrofolate + NADPH + H+ (R00939, EC 1.5.1.3). Catalysed by dihydrofolate reductase: folA; dihydromonapterin reductase / dihydrofolate reductase: folM.

## De novo purine biosynthesis, PRPP + glutamine => IMP (module M00048, complete in this genome)
1) 5-Phospho-alpha-D-ribose 1-diphosphate + L-Glutamine <=> 5-Phosphoribosylamine. 5-Phosphoribosylamine + Diphosphate + L-Glutamate <=> L-Glutamine + 5-Phospho-alpha-D-ribose 1-diphosphate + H2O (R01072, EC 2.4.2.14). Catalysed by amidophosphoribosyltransferase: purF (K0H60_07735).
2) 5-Phosphoribosylamine <=> 5'-Phosphoribosylglycinamide. ATP + 5-Phosphoribosylamine + Glycine <=> ADP + Orthophosphate + 5'-Phosphoribosylglycinamide (R04144, EC 6.3.4.13). Catalysed by phosphoribosylamine---glycine ligase: purD (K0H60_02545).
3) 5'-Phosphoribosylglycinamide <=> 5'-Phosphoribosyl-N-formylglycinamide. 10-Formyltetrahydrofolate + 5'-Phosphoribosylglycinamide <=> Tetrahydrofolate + 5'-Phosphoribosyl-N-formylglycinamide (R04325, EC 2.1.2.2). Catalysed by phosphoribosylglycinamide formyltransferase 1: purN (K0H60_12860). Alternatively: Formate + ATP + 5'-Phosphoribosylglycinamide <=> ADP + Orthophosphate + 5'-Phosphoribosyl-N-formylglycinamide (R06974, EC 6.3.1.21). Catalysed by phosphoribosylglycinamide formyltransferase 2: purT (K0H60_16035).
4) 5'-Phosphoribosyl-N-formylglycinamide <=> 2-(Formamido)-N1-(5'-phosphoribosyl)acetamidine. ATP + 5'-Phosphoribosyl-N-formylglycinamide + L-Glutamine + H2O <=> ADP + Orthophosphate + 2-(Formamido)-N1-(5'-phosphoribosyl)acetamidine + L-Glutamate (R04463, EC 6.3.5.3). Catalysed by phosphoribosylformylglycinamidine synthase: purL (K0H60_06620).
5) 2-(Formamido)-N1-(5'-phosphoribosyl)acetamidine <=> Aminoimidazole ribotide. ATP + 2-(Formamido)-N1-(5'-phosphoribosyl)acetamidine <=> ADP + Orthophosphate + Aminoimidazole ribotide (R04208, EC 6.3.3.1). Catalysed by phosphoribosylformylglycinamidine cyclo-ligase: purM (K0H60_12855).
6) Aminoimidazole ribotide <=> 5-Carboxyamino-1-(5-phospho-D-ribosyl)imidazole. ATP + Aminoimidazole ribotide + HCO3- <=> ADP + Orthophosphate + 5-Carboxyamino-1-(5-phospho-D-ribosyl)imidazole (R07404, EC 6.3.4.18). Catalysed by 5-(carboxyamino)imidazole ribonucleotide synthase: purK (K0H60_15795).
7) 5-Carboxyamino-1-(5-phospho-D-ribosyl)imidazole <=> 1-(5-Phospho-D-ribosyl)-5-amino-4-imidazolecarboxylate (R07405, EC 5.4.99.18). Catalysed by 5-(carboxyamino)imidazole ribonucleotide mutase: purE (K0H60_15790).
8) 1-(5-Phospho-D-ribosyl)-5-amino-4-imidazolecarboxylate <=> 1-(5'-Phosphoribosyl)-5-amino-4-(N-succinocarboxamide)-imidazole. ATP + 1-(5-Phospho-D-ribosyl)-5-amino-4-imidazolecarboxylate + L-Aspartate <=> ADP + Orthophosphate + 1-(5'-Phosphoribosyl)-5-amino-4-(N-succinocarboxamide)-imidazole (R04591, EC 6.3.2.6). Catalysed by phosphoribosylaminoimidazole-succinocarboxamide synthase: K0H60_18140.
9) 1-(5'-Phosphoribosyl)-5-amino-4-(N-succinocarboxamide)-imidazole <=> 1-(5'-Phosphoribosyl)-5-amino-4-imidazolecarboxamide. 1-(5'-Phosphoribosyl)-5-amino-4-(N-succinocarboxamide)-imidazole <=> Fumarate + 1-(5'-Phosphoribosyl)-5-amino-4-imidazolecarboxamide (R04559, EC 4.3.2.2). Catalysed by adenylosuccinate lyase: purB (K0H60_09050).
10) 1-(5'-Phosphoribosyl)-5-amino-4-imidazolecarboxamide <=> 1-(5'-Phosphoribosyl)-5-formamido-4-imidazolecarboxamide. 10-Formyltetrahydrofolate + 1-(5'-Phosphoribosyl)-5-amino-4-imidazolecarboxamide <=> Tetrahydrofolate + 1-(5'-Phosphoribosyl)-5-formamido-4-imidazolecarboxamide (R04560, EC 2.1.2.3). Catalysed by phosphoribosylaminoimidazolecarboxamide formyltransferase / IMP cyclohydrolase: purH (K0H60_02550).
11) 1-(5'-Phosphoribosyl)-5-formamido-4-imidazolecarboxamide <=> IMP. IMP + H2O <=> 1-(5'-Phosphoribosyl)-5-formamido-4-imidazolecarboxamide (R01127, EC 3.5.4.10). Catalysed by phosphoribosylaminoimidazolecarboxamide formyltransferase / IMP cyclohydrolase: purH.

## Pentose phosphate pathway (Pentose phosphate cycle) (module M00004, complete in this genome)
1) beta-D-Glucose 6-phosphate <=> D-Glucono-1,5-lactone 6-phosphate. beta-D-Glucose 6-phosphate + NADP+ <=> D-Glucono-1,5-lactone 6-phosphate + NADPH + H+ (R02736, EC 1.1.1.363, 1.1.1.49). Catalysed by glucose-6-phosphate 1-dehydrogenase: zwf (K0H60_10800). Alternatively: beta-D-Glucose 6-phosphate + NAD+ <=> D-Glucono-1,5-lactone 6-phosphate + NADH + H+ (R10907, EC 1.1.1.363). Catalysed by glucose-6-phosphate 1-dehydrogenase: zwf.
2) D-Glucono-1,5-lactone 6-phosphate <=> 6-Phospho-D-gluconate. D-Glucono-1,5-lactone 6-phosphate + H2O <=> 6-Phospho-D-gluconate (R02035, EC 3.1.1.31). Catalysed by 6-phosphogluconolactonase: pgl (K0H60_10795).
3) 6-Phospho-D-gluconate <=> D-Ribulose 5-phosphate. 6-Phospho-D-gluconate + NADP+ <=> D-Ribulose 5-phosphate + CO2 + NADPH + H+ (R01528, EC 1.1.1.44). Catalysed by 6-phosphogluconate dehydrogenase: gndA (K0H60_08715). Alternatively: 6-Phospho-D-gluconate + NAD+ <=> D-Ribulose 5-phosphate + CO2 + NADH + H+ (R10221, EC 1.1.1.343). Catalysed by 6-phosphogluconate dehydrogenase: gndA.
4) D-Ribulose 5-phosphate <=> D-Xylulose 5-phosphate (R01529, EC 5.1.3.1). Catalysed by ribulose-phosphate 3-epimerase: rpe (K0H60_19410).
5) From the product of step 3: D-Ribulose 5-phosphate <=> D-Ribose 5-phosphate. D-Ribose 5-phosphate <=> D-Ribulose 5-phosphate (R01056, EC 5.3.1.6). Catalysed by ribose 5-phosphate isomerase A: rpiA (K0H60_05165).
